A KEGG organism pathway
Organism: Lactobacillus acidophilus NCFM (Prokaryotes > Bacteria > Bacilli > Lactobacillus)
Projected from a reference pathway through KEGG orthologs, so not all of it need apply to this organism.

## Reactions
- L-Alanine <=> D-Alanine (R00401, EC 5.1.1.1). Catalysed by alanine racemase: LBA0269.
- D-Alanine => D-Alanyl-D-alanine. ATP + 2 D-Alanine <=> ADP + Orthophosphate + D-Alanyl-D-alanine (R01150, EC 6.3.2.4). Catalysed by D-alanine-D-alanine ligase: LBA0137.
- D-Alanine => O-D-Alanyl-poly(ribitol phosphate). ATP + D-Alanine + Poly(ribitol phosphate) <=> AMP + Diphosphate + O-D-Alanyl-poly(ribitol phosphate) (R02718, EC 6.1.1.13). Catalysed by D-alanine--poly(phosphoribitol) ligase subunit 1: dltA (LBA1926); D-alanine--poly(phosphoribitol) ligase subunit 2: dltC (LBA1924).
- L-Aspartate <=> D-Aspartate (R00491, EC 5.1.1.13). Catalysed by aspartate racemase: LBA1817.
- D-Glutamine => D-Glutamate. D-Glutamine + H2O <=> D-Glutamate + Ammonia (R01579, EC 3.5.1.2). Catalysed by phosphoribosylformylglycinamidine synthase subunit PurQ / glutaminase: purQ (LBA1557).
- D-Glutamate => UDP-N-acetylmuramoyl-L-alanyl-D-glutamate. ATP + UDP-N-acetylmuramoyl-L-alanine + D-Glutamate <=> ADP + Orthophosphate + UDP-N-acetylmuramoyl-L-alanyl-D-glutamate (R02783, EC 6.3.2.9). Catalysed by UDP-N-acetylmuramoylalanine--D-glutamate ligase: murD (LBA0808).
- L-Glutamate <=> D-Glutamate (R00260, EC 5.1.1.3). Catalysed by glutamate racemase: murI (LBA0425).
- LL-2,6-Diaminoheptanedioate <=> meso-2,6-Diaminoheptanedioate (R02735, EC 5.1.1.7). Catalysed by diaminopimelate epimerase: dapF (LBA0849).
- meso-2,6-Diaminoheptanedioate => L-Lysine. meso-2,6-Diaminoheptanedioate <=> L-Lysine + CO2 (R00451, EC 4.1.1.20). Catalysed by diaminopimelate decarboxylase: lysA (LBA0851).

This pathway is D-Amino acid metabolism - Lactobacillus acidophilus NCFM.
KEGG pathway lac00470
Class: Metabolism > Metabolism of other amino acids
